ArabidopsisCoreModel (emilpaulitz/PCM), a genome-scale metabolic model of Arabidopsis thaliana: subsystems with one or two reactions (part 2 of 4)

- Ribulose 5-phosphate <-> Xylulose 5-phosphate in the chloroplast. D-Ribulose-5-phosphate 3-epimerase (EC 5.1.3.1), encoded by RPE [At5g61410].
Subsystem: Oxidative phosphate pentose cycle,MetaCyc:Calvin-Benson-Bassham cycle,MetaCyc:Rubisco shunt,MetaCyc:pentose phosphate pathway (non-oxidative branch) I,Pentose phosphate pathway

- Acyl-carrier protein + [FA0705] CoA 3:1;O2 [Malonyl-Coenzyme A] <-> Malonyl-acyl-carrier-protein + CoA in the chloroplast. malonyl-CoA:[acyl-carrier-protein] S-malonyltransferase (EC 2.3.1.39, 2.3.1.85, 2.3.1.86, 2.3.1.-), encoded by EMB3147 [At2g30200].
Subsystem: fatty acid synthesis,Fatty acid metabolism

- NAD+ + Homoserine <-> H+ + NADH + Aspartate 4-semialdehyde in the chloroplast. L-Homoserine:NAD+ oxidoreductase (EC 1.1.1.3), encoded by AK-HSDH I [At1g31230] or AK-HSDH II [At4g19710].
Subsystem: Glycine, serine and threonine metabolism,Cysteine and methionine metabolism,Lysine biosynthesis,

- NADP+ + Homoserine <-> H+ + NADPH + Aspartate 4-semialdehyde in the chloroplast. L-homoserine:NADP+ oxidoreductase (EC 1.1.1.3), encoded by AK-HSDH I [At1g31230] or AK-HSDH II [At4g19710].
Subsystem: Glycine, serine and threonine metabolism,Cysteine and methionine metabolism,Lysine biosynthesis

- H2O + Phosphoenolpyruvate + Erythrose 4-phosphate <-> Orthophosphate + 3-Deoxy-D-arabino-heptulosonate-7-phosphate in the chloroplast. Phosphoenolpyruvate:D-erythrose-4-phosphate C-(1-carboxyvinyl)transferase (phosphate hydrolysing, 2-carboxy-2-oxoethyl-forming) (EC 2.5.1.54), encoded by AT1G22410 [At1g22410] or DHS2 [At4g33510] or DHS1 [At4g39980].
- 3-Deoxy-D-arabino-heptulosonate-7-phosphate -> Orthophosphate + 3-Dehydroquinate in the chloroplast. 2-Dehydro-3-deoxy-D-arabino-heptonate 7-phosphate phosphate-lyase (cyclyzing) (EC 4.2.3.4), encoded by AT5G66120 [At5g66120].
Subsystem: Shikimate Pathway,MetaCyc:3-dehydroquinate biosynthesis I

- Isocitrate <-> H2O + cis-Aconitate in the chloroplast. isocitrate hydro-lyase (cis-aconitate-forming) (EC 4.2.1.3), encoded by ACO3 [At2g05710] or ACO2 [At4g26970] or ACO1 [At4g35830].
Subsystem: Glyoxylate and dicarboxylate metabolism,2-Oxocarboxylic acid metabolism

- H+ + 2-Oxoglutarate + L-Isoleucine <-> L-Glutamate + (S)-3-Methyl-2-oxopentanoic acid in the chloroplast. L-Isoleucine:2-oxoglutarate aminotransferase (EC 2.6.1.42), encoded by BCAT3 [At3g49680] or ATBCAT-5 [At5g65780].
Subsystem: Valine, leucine and isoleucine biosynthesis,2-Oxocarboxylic acid metabolism,Valine, leucine and isoleucine degradation,Glucosinolate biosynthesis,MetaCyc:L-isoleucine degradation I,MetaCyc:L-isoleucine biosynthesis I (from threonine)

- H+ + L-Glutamate + N-Acetylornithine -> L-Ornithine + N-Acetyl-L-glutamate in the chloroplast. N2-Acetyl-L-ornithine:L-glutamate N-acetyltransferase (EC 2.3.1.35), encoded by AT2G37500 [At2g37500].
Subsystem: Arginine and proline metabolism,2-Oxocarboxylic acid metabolism,MetaCyc:L-arginine biosynthesis II (acetyl cycle)

- L-Serine + Indoleglycerol phosphate -> H2O + 2 H+ + D-Glyceraldehyde 3-phosphate + L-Tryptophan in the chloroplast. L-serine hydro-lyase [adding 1-C-(indol-3-yl)glycerol 3-phosphate; L-tryptophan and glyceraldehyde-3-phosphate-forming] (EC 4.2.1.20), encoded by (TSA1 [At3g54640] and TSB2 [At4g27070]) or (TSA1 [At3g54640] and TSB1 [At5g54810]).
Subsystem: Glycine, serine and threonine metabolism,Phenylalanine, tyrosine and tryptophan biosynthesis,

- Diaminopimelate <-> meso-Diaminopimelate in the chloroplast. LL-2,6-Diaminoheptanedioate 2-epimerase (EC 5.1.1.7), encoded by AT3G53580 [At3g53580].
- 2-Oxoglutarate + Diaminopimelate <-> H2O + H+ + L-Glutamate + 2,3,4,5-Tetrahydrodipicolinate in the chloroplast. LL-2,6-diaminoheptanedioate:2-oxoglutarate aminotransferase (EC 2.6.1.83), encoded by AGD2 [At4g33680].
Subsystem: Lysine biosynthesis,MetaCyc:L-lysine biosynthesis VI

- D-Glucose 6-phosphate + NADP+ -> H+ + NADPH + Glucono-delta-lactone-6-phosphate in the chloroplast. beta-D-glucose-6-phosphate:NADP+ 1-oxoreductase (EC 1.1.1.49), encoded by G6PD4 [At1g09420] or G6PD3 [At1g24280] or G6PD2 [At5g13110] or G6PD1 [At5g35790].
Subsystem: Oxidative phosphate pentose cycle

- alpha-D-Glucose 6-phosphate <-> 2 H+ + D-Glucose 6-phosphate in the chloroplast. alpha-D-Glucose 6-phosphate ketol-isomerase (EC 5.3.1.9, 5.1.3.15), encoded by PGI1 [At4g24620].
Subsystem: Oxidative phosphate pentose cycle,

- alpha-D-Glucose 6-phosphate <-> D-Fructose 6-phosphate in the chloroplast. alpha-D-Glucose 6-phosphate ketol-isomerase (EC 5.3.1.9), encoded by PGI1 [At4g24620].
Subsystem: Oxidative phosphate pentose cycle,MetaCyc:sucrose biosynthesis I (from photosynthesis),MetaCyc:glycolysis I (from glucose 6-phosphate),MetaCyc:sucrose biosynthesis II,MetaCyc:GDP-mannose biosynthesis,MetaCyc:UDP-N-acetyl-D-glucosamine biosynthesis II,MetaCyc:gluconeogenesis I,MetaCyc:starch biosynthesis,MetaCyc:sucrose degradation II (sucrose synthase),MetaCyc:sucrose degradation III (sucrose invertase),Starch and sucrose metabolism

- H+ + 2-Acetolactate + NADPH <-> NADP+ + (R)-2,3-dihydroxy-3-methylbutanoate in the chloroplast. 2,3-Dihydroxy-3-methylbutanoate:NADP+ oxidoreductase (isomerizing) (EC 1.1.1.86), encoded by AT3G58610 [At3g58610].
Subsystem: MetaCyc:L-valine biosynthesis

- 3-Dehydroquinate <-> H2O + 3-Dehydroshikimate in the chloroplast. 3-dehydroquinate hydro-lyase (EC 4.2.1.10), encoded by MEE32 [At3g06350].
Subsystem: Shikimate Pathway,MetaCyc:chorismate biosynthesis from 3-dehydroquinate,MetaCyc:gallate biosynthesis

- L-glutamic <-> H2O + H+ + 1-Pyrroline-5-carboxylate in the chloroplast. (spontaneous), no gene assigned.
Subsystem: Arginine and proline metabolism,MetaCyc:L-citrulline biosynthesis,MetaCyc:L-arginine degradation VI (arginase 2 pathway),MetaCyc:L-proline biosynthesis I (from L-glutamate),MetaCyc:L-proline degradation I,MetaCyc:L-Ndelta-acetylornithine biosynthesis,MetaCyc:L-proline biosynthesis III (from L-ornithine)

- O-Acetyl-L-serine + Hydrogen selenide -> H+ + Acetate + L-Selenocysteine in the chloroplast. O3-Acetyl-L-serine acetate-lyase (adding hydrogen sulfide) (EC 2.5.1.47), encoded by OASB [At2g43750] or CS26 [At3g03630].
- H2O + L-Selenocystathionine -> Pyruvate + Ammonia + Selenohomocysteine in the chloroplast. selenocystathionine L-homocysteine-lyase (deaminating) (EC 4.4.1.13), encoded by CBL [At3g57050].
Subsystem: Selenocompound metabolism,MetaCyc:seleno-amino acid biosynthesis (plants)

- Lycopene -> gamma-carotene in the chloroplast. carotenoid beta-end group lyase (decyclizing) (EC 5.5.1.19), encoded by LYC [At3g10230].
- gamma-carotene -> beta-Carotene in the chloroplast. carotenoid beta-end group lyase (decyclizing) (EC 5.5.1.19), encoded by LYC [At3g10230].
Subsystem: Carotenoid metabolism,MetaCyc:beta-carotene biosynthesis

- H2O + NAD+ + 2,3,4,5-Tetrahydrodipicolinate <-> H+ + NADH + (2S,4S)-4-Hydroxy-2,3,4,5-tetrahydrodipicolinate in the chloroplast. 2,3,4,5-tetrahydrodipicolinate:NAD+ 4-oxidoreductase (EC 1.17.1.8), encoded by AT2G44040 [At2g44040] or AT3G59890 [At3g59890].
- H2O + NADP+ + 2,3,4,5-Tetrahydrodipicolinate <-> H+ + NADPH + (2S,4S)-4-Hydroxy-2,3,4,5-tetrahydrodipicolinate in the chloroplast. 2,3,4,5-tetrahydrodipicolinate:NADP+ 4-oxidoreductase (EC 1.17.1.8), encoded by AT2G44040 [At2g44040] or AT3G59890 [At3g59890].
Subsystem: Lysine biosynthesis

- L-Homocysteine + 5-Methyltetrahydropteroyltri-L-glutamate -> L-Methionine + Tetrahydropteroyltri-L-glutamate in the chloroplast. 5-Methyltetrahydropteroyltri-L-glutamate:L-homocysteine S-methyltransferase (EC 2.1.1.14), encoded by MS2 [At3g03780] or ATMS1 [At5g17920] or MS3 [At5g20980].
Subsystem: Cysteine and methionine metabolism,MetaCyc:L-methionine biosynthesis II,MetaCyc:S-adenosyl-L-methionine salvage II

- NADP+ + (R)-2,3-dihydroxy-3-methylbutanoate <-> H+ + 2-Acetolactate + NADPH in the chloroplast. (R)-2,3-dihydroxy-3-methylbutanoate:NADP+ oxidoreductase (isomerizing) (EC 1.1.1.86), encoded by AT3G58610 [At3g58610].
Subsystem: Pantothenate and CoA biosynthesis,MetaCyc:L-valine biosynthesis

- NADP+ + (R)-2,3-dihydroxy-3-methylbutanoate <-> H+ + NADPH + 3-Hydroxy-3-methyl-2-oxobutanoic acid in the chloroplast. (R)-2,3-Dihydroxy-3-methylbutanoate:NADP+ oxidoreductase (isomerizing) (EC 1.1.1.86), encoded by AT3G58610 [At3g58610].
- NADP+ + (R)-2,3-Dihydroxy-3-methylpentanoate <-> H+ + NADPH + (R)-3-Hydroxy-3-methyl-2-oxopentanoate in the chloroplast. (R)-2,3-Dihydroxy-3-methylpentanoate:NADP+ oxidoreductase (isomerizing) (EC 1.1.1.86), encoded by AT3G58610 [At3g58610].
Subsystem: Valine, leucine and isoleucine biosynthesis,2-Oxocarboxylic acid metabolism

- (R)-2,3-dihydroxy-3-methylbutanoate <-> H2O + 3-Methyl-2-oxobutanoate in the chloroplast. (R)-2,3-Dihydroxy-3-methylbutanoate hydro-lyase (EC 4.2.1.9), encoded by AT3G23940 [At3g23940].
Subsystem: Valine, leucine and isoleucine biosynthesis,Pantothenate and CoA biosynthesis,2-Oxocarboxylic acid metabolism,MetaCyc:L-valine biosynthesis

- (S)-2-Aceto-2-hydroxybutanoate <-> (R)-3-Hydroxy-3-methyl-2-oxopentanoate in the chloroplast. (S)-2-Aceto-2-hydroxybutanoate:NADP+ oxidoreductase (isomerizing) (EC 1.1.1.86), encoded by AT3G58610 [At3g58610].
Subsystem: Valine, leucine and isoleucine biosynthesis,2-Oxocarboxylic acid metabolism,

- (R)-2,3-Dihydroxy-3-methylpentanoate -> H2O + (S)-3-Methyl-2-oxopentanoic acid in the chloroplast. (R)-2,3-Dihydroxy-3-methylpentanoate hydro-lyase (EC 4.2.1.9), encoded by AT3G23940 [At3g23940].
- 2 H+ + Pyruvate + 2-Oxobutanoate -> CO2 + (S)-2-Aceto-2-hydroxybutanoate in the chloroplast. pyruvate:2-oxobutanoate acetaldehydetransferase (decarboxylating) (EC 2.2.1.6), encoded by CSR1 [At3g48560].
Subsystem: Valine, leucine and isoleucine biosynthesis,2-Oxocarboxylic acid metabolism,MetaCyc:L-isoleucine biosynthesis I (from threonine)

- 2-Phospho-4-cytidine_5-diphospho-2-C-methyl-D-erythritol -> Cytidine 5-monophosphate + 2-C-Methyl-D-erythritol 2 4-cyclodiphosphate in the chloroplast. 2-Phospho-4-(cytidine 5'-diphospho)-2-C-methyl-D-erythritol CMP-lyase (cyclizing) (EC 4.6.1.12), encoded by ISPF [At1g63970].
Subsystem: terpenoid backbone biosynthesis,MetaCyc:methylerythritol phosphate pathway I,MetaCyc:methylerythritol phosphate pathway II

- 2 H+ + 2 Reduced ferredoxin + [PR0101] 1-Hydroxy-2-methyl-2-butenyl_4-diphosphate -> H2O + 2 Oxidized ferredoxin + [PR0101] Isopentenyl_diphosphate in the chloroplast. isopentenyl-diphosphate:ferredoxin oxidoreductase (EC 1.17.7.4), encoded by HDR [At4g34350].
- 2 H+ + 2 Reduced ferredoxin + [PR0101] 1-Hydroxy-2-methyl-2-butenyl_4-diphosphate -> H2O + 2 Oxidized ferredoxin + Dimethylallyl_diphosphate in the chloroplast. dimethylallyl diphosphate:ferredoxin oxidoreductase (EC 1.17.7.4), encoded by HDR [At4g34350].
Subsystem: terpenoid backbone biosynthesis,MetaCyc:methylerythritol phosphate pathway II

- 2 H+ + O2 + 2 Reduced ferredoxin + Zeaxanthin -> H2O + 2 Oxidized ferredoxin + Antheraxanthin in the chloroplast. zeaxanthin,NADH:oxygen oxidoreductase (EC 1.14.15.21), encoded by ABA1 [At5g67030].
- 2 H+ + O2 + 2 Reduced ferredoxin + Antheraxanthin -> H2O + 2 Oxidized ferredoxin + Violaxanthin in the chloroplast. zeaxanthin,NADH:oxygen oxidoreductase (EC 1.14.15.21), encoded by ABA1 [At5g67030].
Subsystem: Carotenoid metabolism,MetaCyc:violaxanthin, antheraxanthin and zeaxanthin interconversion

- Violaxanthin <-> neoxanthin in the chloroplast. violaxanthin-neoxanthin isomerase (epoxide-opening) (EC 5.3.99.9), no gene assigned.
- neoxanthin <-> 9'-cis-Neoxanthin in the chloroplast. rxn04758 (EC 1.14.15.24), encoded by BETA-OHASE 1 [At4g25700] or BETA-OHASE 2 [At5g52570].
Subsystem: ABA precursors,MetaCyc:neoxanthin biosynthesis

- O2 + 9'-cis-Neoxanthin <-> Xanthoxin + C25-Allenic-apo-aldehyde in the chloroplast. 9'-cis-Neoxanthin:9-cis-epoxycarotenoid dioxygenase (EC 1.13.11.51), encoded by NCED3 [At3g14440] or NCED2 [At4g18350].
Subsystem: ABA precursors,MetaCyc:abscisic acid biosynthesis

- L-Cysteine + [Enzyme]-cysteine <-> L-Alanine + [Enzyme]-S-sulfanylcysteine in the chloroplast. L-cysteine:[enzyme]-cysteine sulfurtransferase (EC 2.8.1.7), encoded by CPNIFS [At1g08490].
- H2O + ThPP, Thiamine pyrophosphate <-> H+ + Orthophosphate + Thiamin monophosphate in the chloroplast. thiamin diphosphate phosphohydrolase (EC 3.6.1.15), no gene assigned. Enzyme unknown. Rxn required for thiamine metabolism
Subsystem: Thiamine metabolism

- 2 H+ + O2 + 2 Reduced ferredoxin + beta-Carotene -> H2O + 2 Oxidized ferredoxin + beta-Cryptoxanthin in the chloroplast. beta-carotene,reduced ferredoxin [iron-sulfur] cluster:oxygen 3-oxidoreductase (EC 1.14.15.24), encoded by BETA-OHASE 1 [At4g25700] or BETA-OHASE 2 [At5g52570].
- 2 H+ + O2 + 2 Reduced ferredoxin + beta-Cryptoxanthin -> H2O + 2 Oxidized ferredoxin + Zeaxanthin in the chloroplast. beta-cryptoxanthin,reduced ferredoxin [iron-sulfur] cluster:oxygen 3-oxidoreductase (EC 1.14.15.24), encoded by BETA-OHASE 1 [At4g25700] or BETA-OHASE 2 [At5g52570].
Subsystem: Carotenoid metabolism,MetaCyc:zeaxanthin biosynthesis

- 2 ATP + Ammonia + Bicarbonate -> 2 H+ + 2 ADP + Orthophosphate + Carbamoyl phosphate in the chloroplast. rxn07456 (EC 6.3.5.5), encoded by CARB [At1g29900] or CARA [At3g27740].
Subsystem: MetaCyc:urea cycle

- 2 H+ [chloroplast] + 2 Oxidized plastocyanin [chloroplast] + Plastoquinol-9 [chloroplast] -> 2 Reduced plastocyanin [chloroplast] + Plastoquinone-9 [chloroplast] + 4 H+ [thylakoidLumen]. Plastoquinol:oxidized-plastocyanin oxidoreductase (EC 7.1.1.6), encoded by PETC [At4g03280].
- 6 H+ [chloroplast] + 2 Reduced ferredoxin [chloroplast] + Plastoquinone-9 [chloroplast] -> 2 Oxidized ferredoxin [chloroplast] + Plastoquinol-9 [chloroplast] + 4 H+ [thylakoidLumen]. ferredoxin---quinone oxidoreductase (H+-translocating); NDH-1L complex; 7.1.1.10 (EC 7.1.1.-), encoded by ndhJ [AtCg00420] or ndhK [AtCg00430] or ndhC [AtCg00440] or AtCg00890 or ndhF [AtCg01010] or ndhD [AtCg01050] or ndhE [AtCg01070] or ndhG [AtCg01080] or ndhI [AtCg01090] or ndhA [AtCg01100] or ndhH [AtCg01110] or AtCg01250 or PnsL2 [At1g14150] or PnsB1 [At1g15980] or PnsB4 [At1g18730] or NdhL [At1g70760] or NdhO [At1g74880] or PnsL1 [At2g39470] or PnsL3 [At3g01440] or PnsB3 [At3g16250] or NdhM [At4g37925] or PnsL4 [At4g39710] or Pnsl5 [At5g13120] or PnsB5 [At5g43750] or NdhN [At5g58260]. 10.7554/eLife.49305
Subsystem: Lightreactions

- 2 H+ + D-Glyceraldehyde 3-phosphate + Sedoheptulose 7-phosphate <-> D-Fructose 6-phosphate + Erythrose 4-phosphate in the chloroplast. sedoheptulose-7-phosphate:D-glyceraldehyde-3-phosphate glyceronetransferase (EC 2.2.1.2), encoded by TRA2 [At5g13420].
Subsystem: Oxidative phosphate pentose cycle,MetaCyc:Rubisco shunt,MetaCyc:pentose phosphate pathway (non-oxidative branch) I,Pentose phosphate pathway

- 2 H+ + Glucose 1-phosphate <-> D-Glucose 6-phosphate in the chloroplast. alpha-D-glucose 1,6-phosphomutase (EC 5.4.2.2), encoded by PGM [At5g51820].
Subsystem: Starch and sucrose metabolism,MetaCyc:glucose and glucose-1-phosphate degradation,MetaCyc:sucrose biosynthesis II,MetaCyc:D-galactose degradation I (Leloir pathway),MetaCyc:GDP-alpha-D-glucose biosynthesis,MetaCyc:dTDP-beta-L-rhamnose biosynthesis,MetaCyc:UDP-alpha-D-glucose biosynthesis,MetaCyc:starch biosynthesis,MetaCyc:sucrose degradation II (sucrose synthase),Starch and sucrose metabolism

- 2 Ascorbate + Hydrogen peroxide -> 2 H2O + 2 Monodehydroascorbate in the chloroplast. L-ascorbate peroxidase (EC 1.11.1.11), encoded by TAPX [At1g77490] or SAPX [At4g08390].
Subsystem: Water-water cycle,MetaCyc:ascorbate glutathione cycle

- H+ + Bicarbonate <-> H2O + CO2 in the chloroplast. carbonate hydro-lyase (carbon-dioxide-forming) (EC 4.2.1.1), encoded by CA1 [At3g01500] or BCA5 [At4g33580] or CA2 [At5g14740].
Subsystem: Nitrogen metabolism,MetaCyc:cyanate degradation,MetaCyc:CO2 fixation into oxaloacetate (anaplerotic)

- Glycolate [chloroplast] -> Glycolate [cytosol]. glycolate transporter, no gene assigned. Closed in the default model.
- Glycerate [chloroplast] -> Glycerate [cytosol]. glycerate transporter, no gene assigned. Closed in the default model.
Subsystem: photorespiration,transport

- H+ + Arogenate -> H2O + CO2 + L-Phenylalanine in the chloroplast. AGN dehydratase (EC 4.2.1.91), encoded by ADT6 [At1g08250] or ADT1 [At1g11790] or PD1 [At2g27820] or ADT2 [At3g07630] or ADT4 [At3g44720] or ADT5 [At5g22630].
Subsystem: MetaCyc:L-phenylalanine biosynthesis II,Phenylalanine, tyrosine and tryptophan biosynthesis

- 10-Formyltetrahydrofolate + 5-amino-1-(5-phospho-D-ribosyl)imidazole-4-carboxamide -> 5,6,7,8-Tetrahydrofolate + 5-Formamidoimidazole-4-carboxamide ribotide in the chloroplast. AICAR transformylase (EC 2.1.2.3), encoded by AT2G35040 [At2g35040].
- 10-Formyltetrahydrofolate + 5-phosphoribosylglycineamide -> H+ + 5,6,7,8-Tetrahydrofolate + 5-phosphoribosyl-formylglycinamide in the chloroplast. MTHF_nfgar formyltransferase (EC 2.1.2.2), encoded by AT1G31220 [At1g31220].
Subsystem: IMP synthesis

- H+ + Pyruvate + ThPP, Thiamine pyrophosphate -> CO2 + 2-(alpha-Hydroxyethyl)thiamine diphosphate in the chloroplast. AL synthase (EC 2.2.1.6, 1.2.4.1), encoded by CSR1 [At3g48560].
Subsystem: Valine, leucine and isoleucine biosynthesis,

- 2 Glutathione + Adenosine 5-phosphosulfate -> 2 H+ + Adenosine 5-phosphate + Glutathione disulfide + Sulfite in the chloroplast. APS reductase (EC 1.8.4.9), encoded by APR2 [At1g62180] or APR1 [At4g04610] or APR3 [At4g21990].
Subsystem: sulfur assimilation,MetaCyc:assimilatory sulfate reduction II

- H+ + ATP + Sulfate -> Diphosphate, Pyrophosphate + Adenosine 5-phosphosulfate in the chloroplast. ATP sulfurylase (EC 2.7.7.4), encoded by APS2 [At1g19920] or APS1 [At3g22890] or APS3 [At4g14680] or APS4 [At5g43780].
Subsystem: sulfur assimilation,MetaCyc:sulfate activation for sulfonation,MetaCyc:assimilatory sulfate reduction II,MetaCyc:assimilatory sulfate reduction IV

- H2O + 2 ATP + L-Glutamine + Bicarbonate -> 2 H+ + 2 ADP + Orthophosphate + L-Glutamate + Carbamoyl phosphate in the chloroplast. CBP synthase (EC 6.3.5.5), encoded by CARB [At1g29900] and CARA [At3g27740].
Subsystem: UMP synthesis,Arginine and proline metabolism,MetaCyc:L-arginine biosynthesis II (acetyl cycle),MetaCyc:UMP biosynthesis I,MetaCyc:L-arginine biosynthesis I (via L-ornithine),MetaCyc:ornithine-citrulline shuttle

- L-Cysteine + O-Phosphohomoserine -> Orthophosphate + Cystathionine in the chloroplast. CTH synthase (EC 2.5.1.48), encoded by MTO1 [At3g01120].
- Mercaptopyruvate + Thioredoxin -> 2 H+ + Pyruvate + Hydrogen sulfide + Thioredoxin disulfide in the chloroplast. 3-mercaptopyruvate:sulfide sulfurtransferase (EC 2.8.1.2), no gene assigned. Evidence and GPR from Uniprot or BRENDA
Subsystem: Cysteine and methionine metabolism

- H2O + ATP + L-Glutamine + 5-phosphoribosyl-formylglycinamide -> H+ + ADP + Orthophosphate + L-Glutamate + 5-phosphoribosyl-N-formyl glycineamidine in the chloroplast. FGAM_L-glutamate amido-ligase (EC 6.3.5.3), encoded by PUR4 [At1g74260].
- ATP + Glycine + 5-phospho-beta-D-ribosylaminium -> H+ + ADP + Orthophosphate + 5-phosphoribosylglycineamide in the chloroplast. PRAM_GAR lygase (EC 6.3.4.13), encoded by PUR2 [At1g09830].
Subsystem: IMP synthesis,MetaCyc:5-aminoimidazole ribonucleotide biosynthesis I

- ATP + 5-phosphoribosyl-N-formyl glycineamidine -> H+ + ADP + Orthophosphate + 5-Aminoimidazole ribonucleotide in the chloroplast. 2-Formamido-5-phospo-ribosyl acetamide cyclo-ligase (EC 6.3.3.1), encoded by PUR5 [At3g55010].
Subsystem: IMP synthesis,MetaCyc:5-aminoimidazole ribonucleotide biosynthesis I,Thiamine metabolism

- ATP + Ammonia + L-Glutamate -> H+ + ADP + Orthophosphate + L-Glutamine in the chloroplast. Gln synthetase (EC 6.3.1.2), encoded by GLN1;5 [At1g48470] or GSR2 [At1g66200] or GLN1.3 [At3g17820] or GLN1;4 [At5g16570] or GS2 [At5g35630] or GSR 1 [At5g37600].
Subsystem: glutamine synthesis,MetaCyc:ammonia assimilation cycle I,MetaCyc:L-arginine biosynthesis II (acetyl cycle),MetaCyc:glutamate-glutamine shuttle,MetaCyc:L-glutamine biosynthesis I,MetaCyc:Inorganic Nitrogen Assimilation,MetaCyc:ornithine-citrulline shuttle,MetaCyc:ammonia assimilation cycle II

- ATP + Homoserine -> H+ + ADP + O-Phosphohomoserine in the chloroplast. H-Ser kinase (EC 2.7.1.39), encoded by HSK [At2g17265].
Subsystem: Cysteine and methionine metabolism,MetaCyc:L-methionine biosynthesis II,MetaCyc:L-threonine biosynthesis,Glycine, serine and threonine metabolism

- L-Aspartate + Guanosine triphosphate + Inosine 5-Monophosphate -> 2 H+ + Orthophosphate + Guanosine diphosphate + adenylo-succinate in the chloroplast. IMP_L-Aspartate ligase (EC 6.3.4.4), encoded by ADSS [At3g57610].
Subsystem: Purine metabolism,MetaCyc:adenosine ribonucleotides de novo biosynthesis

- CO2 + NADH <-> NAD+ + Formate in the chloroplast. For dehydrogenase (EC 1.2.1.2), encoded by FDH [At5g14780].
Subsystem: THF recycling,

- ATP + NAD+ -> H+ + ADP + NADP+ in the chloroplast. NAD kinase (EC 2.7.1.23), encoded by NADK2 [At1g21640].
Subsystem: NADP synthesis,MetaCyc:NADP biosynthesis,MetaCyc:NAD(P)/NADPH interconversion

- 8 H+ + Nitrite + 6 Reduced ferredoxin -> 2 H2O + Ammonia + 6 Oxidized ferredoxin in the chloroplast. Fd-NO2 reductase (EC 1.7.7.1), encoded by NIR1 [At2g15620].
Subsystem: nitrate assimilation,MetaCyc:nitrate reduction II (assimilatory)

- D-Glucose 6-phosphate <-> Glucose 1-phosphate in the chloroplast. Phosphoglucomutase (EC 5.4.2.2), encoded by PGM3 [At1g23190] or PGM2 [At1g70730] or PGM [At5g51820].
Subsystem: starch synthesis,Starch and sucrose metabolism,MetaCyc:glucose and glucose-1-phosphate degradation,MetaCyc:sucrose biosynthesis II,MetaCyc:D-galactose degradation I (Leloir pathway),MetaCyc:GDP-alpha-D-glucose biosynthesis,MetaCyc:dTDP-beta-L-rhamnose biosynthesis,MetaCyc:UDP-alpha-D-glucose biosynthesis,MetaCyc:starch biosynthesis,MetaCyc:sucrose degradation II (sucrose synthase),Starch and sucrose metabolism

- CO2 + 5-Aminoimidazole ribonucleotide -> H+ + 5-amino-1-(5-phosphonato-D-ribosyl)imidazolium-4-carboxylate in the chloroplast. PIMCAR carboxy-lyase (EC 4.1.1.21), encoded by AT2G37690 [At2g37690].
- ATP + L-Aspartate + 5-amino-1-(5-phosphonato-D-ribosyl)imidazolium-4-carboxylate -> 2 H+ + ADP + Orthophosphate + (2S)-2-[5-amino-1-(5-O-phosphonato-beta-D-ribosyl)imidazole-4-carboxamido]succinate in the chloroplast. SAICAR synthetase (EC 6.3.2.6), encoded by PUR7 [At3g21110].
Subsystem: IMP synthesis,MetaCyc:inosine-5'-phosphate biosynthesis II

- H2O + Diphosphate, Pyrophosphate -> H+ + 2 Orthophosphate in the chloroplast. inorganic PPiase (EC 3.6.1.1), encoded by PPa6 [At5g09650].
Subsystem: pyrophosphate recycling,

- Photon + Oxidized ferredoxin + Reduced plastocyanin -> Reduced ferredoxin + Oxidized plastocyanin in the chloroplast. photosystem I (EC 1.97.1.12), encoded by (psaB [AtCg00340] and psaA [AtCg00350] and psaI [AtCg00510] and psaJ [AtCg00630] and psaC [AtCg01060] and PSAD-2 [At1g03130] and PSAO [At1g08380] and PSAK [At1g30380] and PSAF [At1g31330] and PSAH2 [At1g52230] and PSAG [At1g55670] and PSAE-2 [At2g20260] and PSI-P [At2g46820] and PSAL [At4g12800] and PSAN [At5g64040]) or (psaB [AtCg00340] and psaA [AtCg00350] and psaI [AtCg00510] and psaJ [AtCg00630] and psaC [AtCg01060] and PSAD-2 [At1g03130] and PSAO [At1g08380] and PSAK [At1g30380] and PSAF [At1g31330] and PSAG [At1g55670] and PSAE-2 [At2g20260] and PSI-P [At2g46820] and PSAH-1 [At3g16140] and PSAL [At4g12800] and PSAN [At5g64040]) or (psaB [AtCg00340] and psaA [AtCg00350] and psaI [AtCg00510] and psaJ [AtCg00630] and psaC [AtCg01060] and PSAD-2 [At1g03130] and PSAO [At1g08380] and PSAK [At1g30380] and PSAF [At1g31330] and PSAH2 [At1g52230] and PSAG [At1g55670] and PSI-P [At2g46820] and PSAL [At4g12800] and PSAE-1 [At4g28750] and PSAN [At5g64040]) or (psaB [AtCg00340] and psaA [AtCg00350] and psaI [AtCg00510] and psaJ [AtCg00630] and psaC [AtCg01060] and PSAO [At1g08380] and PSAK [At1g30380] and PSAF [At1g31330] and PSAH2 [At1g52230] and PSAG [At1g55670] and PSAE-2 [At2g20260] and PSI-P [At2g46820] and PSAD-1 [At4g02770] and PSAL [At4g12800] and PSAN [At5g64040]) or (psaB [AtCg00340] and psaA [AtCg00350] and psaI [AtCg00510] and psaJ [AtCg00630] and psaC [AtCg01060] and PSAD-2 [At1g03130] and PSAO [At1g08380] and PSAK [At1g30380] and PSAF [At1g31330] and PSAG [At1g55670] and PSI-P [At2g46820] and PSAH-1 [At3g16140] and PSAL [At4g12800] and PSAE-1 [At4g28750] and PSAN [At5g64040]) or (psaB [AtCg00340] and psaA [AtCg00350] and psaI [AtCg00510] and psaJ [AtCg00630] and psaC [AtCg01060] and PSAO [At1g08380] and PSAK [At1g30380] and PSAF [At1g31330] and PSAG [At1g55670] and PSAE-2 [At2g20260] and PSI-P [At2g46820] and PSAH-1 [At3g16140] and PSAD-1 [At4g02770] and PSAL [At4g12800] and PSAN [At5g64040]) or (psaB [AtCg00340] and psaA [AtCg00350] and psaI [AtCg00510] and psaJ [AtCg00630] and psaC [AtCg01060] and PSAO [At1g08380] and PSAK [At1g30380] and PSAF [At1g31330] and PSAH2 [At1g52230] and PSAG [At1g55670] and PSI-P [At2g46820] and PSAD-1 [At4g02770] and PSAL [At4g12800] and PSAE-1 [At4g28750] and PSAN [At5g64040]) or (psaB [AtCg00340] and psaA [AtCg00350] and psaI [AtCg00510] and psaJ [AtCg00630] and psaC [AtCg01060] and PSAO [At1g08380] and PSAK [At1g30380] and PSAF [At1g31330] and PSAG [At1g55670] and PSI-P [At2g46820] and PSAH-1 [At3g16140] and PSAD-1 [At4g02770] and PSAL [At4g12800] and PSAE-1 [At4g28750] and PSAN [At5g64040]).
- 4 Photon [chloroplast] + 2 H2O [chloroplast] + 4 H+ [chloroplast] + 2 Plastoquinone-9 [chloroplast] -> O2 [chloroplast] + 2 Plastoquinol-9 [chloroplast] + 4 H+ [thylakoidLumen]. photosystem II (EC 1.10.3.9), encoded by (psbA [AtCg00020] and psbK [AtCg00070] and psbI [AtCg00080] and psbM [AtCg00220] and psbD [AtCg00270] and psbC [AtCg00280] and psbZ [AtCg00300] and psbJ [AtCg00550] and psbL [AtCg00560] and psbF [AtCg00570] and psbE [AtCg00580] and psbB [AtCg00680] and psbT [AtCg00690] and psbN [AtCg00700] and psbH [AtCg00710] and PSBP-1 [At1g06680] and NPQ4 [At1g44575] and PSBY [At1g67740] and PSBR [At1g79040] and PSBX [At2g06520] and PSBW [At2g30570] and PSBTN [At3g21055] and PSBO2 [At3g50820] and PSBQ-2 [At4g05180]) or (psbA [AtCg00020] and psbK [AtCg00070] and psbI [AtCg00080] and psbM [AtCg00220] and psbD [AtCg00270] and psbC [AtCg00280] and psbZ [AtCg00300] and psbJ [AtCg00550] and psbL [AtCg00560] and psbF [AtCg00570] and psbE [AtCg00580] and psbB [AtCg00680] and psbT [AtCg00690] and psbN [AtCg00700] and psbH [AtCg00710] and PSBP-1 [At1g06680] and NPQ4 [At1g44575] and PSBY [At1g67740] and PSBR [At1g79040] and PSBX [At2g06520] and PSBW [At2g30570] and PSBTN [At3g21055] and PSBO2 [At3g50820] and PSBQA [At4g21280]) or (psbA [AtCg00020] and psbK [AtCg00070] and psbI [AtCg00080] and psbM [AtCg00220] and psbD [AtCg00270] and psbC [AtCg00280] and psbZ [AtCg00300] and psbJ [AtCg00550] and psbL [AtCg00560] and psbF [AtCg00570] and psbE [AtCg00580] and psbB [AtCg00680] and psbT [AtCg00690] and psbN [AtCg00700] and psbH [AtCg00710] and PSBP-1 [At1g06680] and NPQ4 [At1g44575] and PSBY [At1g67740] and PSBR [At1g79040] and PSBX [At2g06520] and PSBW [At2g30570] and PSBTN [At3g21055] and PSBQ-2 [At4g05180] and PSBO1 [At5g66570]) or (psbA [AtCg00020] and psbK [AtCg00070] and psbI [AtCg00080] and psbM [AtCg00220] and psbD [AtCg00270] and psbC [AtCg00280] and psbZ [AtCg00300] and psbJ [AtCg00550] and psbL [AtCg00560] and psbF [AtCg00570] and psbE [AtCg00580] and psbB [AtCg00680] and psbT [AtCg00690] and psbN [AtCg00700] and psbH [AtCg00710] and PSBP-1 [At1g06680] and NPQ4 [At1g44575] and PSBY [At1g67740] and PSBR [At1g79040] and PSBX [At2g06520] and PSBW [At2g30570] and PSBTN [At3g21055] and PSBQA [At4g21280] and PSBO1 [At5g66570]).
Subsystem: Lightreactions,Water-water cycle

- H+ + ADP + Phosphoenolpyruvate -> ATP + Pyruvate in the chloroplast. Pyr kinase (EC 2.7.1.40), encoded by (PKp3 [At1g32440] and PKP-ALPHA [At3g22960]) or (PKP-ALPHA [At3g22960] and PKP-BETA1 [At5g52920]).
Subsystem: Glycolysis / Gluconeogenesis,MetaCyc:glycolysis I (from glucose 6-phosphate),MetaCyc:Rubisco shunt,MetaCyc:glycolysis IV,MetaCyc:glycolysis II (from fructose 6-phosphate)

- Dihydroxyacetone phosphate + iminoaspartate -> 2 H2O + H+ + Orthophosphate + quinolinate in the chloroplast. Quinolinate synthase (EC 2.5.1.72), encoded by QS [At5g50210].
- 2 H+ + 5-Phosphoribosyl 1-pyrophosphate + quinolinate -> CO2 + Diphosphate, Pyrophosphate + Nicotinic acid ribonucleotide in the chloroplast. quinolinic acid phosphoribosyltransferase (EC 2.4.2.19), encoded by QPT [At2g01350].
Subsystem: NAD synthesis,MetaCyc:NAD de novo biosynthesis I

- ATP + D-Ribose 5-phosphate -> H+ + 5-Phosphoribosyl 1-pyrophosphate + Adenosine 5-phosphate in the chloroplast. R5P diphosphokinase (EC 2.7.6.1), encoded by PRS3 [At1g10700] or PRS2 [At1g32380] or AT2G35390 [At2g35390] or AT2G44530 [At2g44530].
Subsystem: PRPP synthesis

- ATP + Ribulose 5-phosphate -> H+ + ADP + Ribulose 1,5-bisphosphate in the chloroplast. Ru5P kinase (EC 2.7.1.19), encoded by PRK [At1g32060].
- H2O + CO2 + Ribulose 1,5-bisphosphate -> 2 H+ + 2 (R)-3-phosphoglycerate + rubisco carboxylation/oxygenation constraint in the chloroplast. RuBisCO (EC 4.1.1.39), encoded by (rbcL [AtCg00490] and RBCS1A [At1g67090]) or (rbcL [AtCg00490] and RBCS3B [At5g38410]) or (rbcL [AtCg00490] and RBCS2B [At5g38420]) or (rbcL [AtCg00490] and RBCS1B [At5g38430]).
Subsystem: Calvin-Benson cycle,MetaCyc:Calvin-Benson-Bassham cycle,MetaCyc:Rubisco shunt

- ATP + D-Ribose -> H+ + ADP + D-Ribose 5-phosphate in the chloroplast. Ribokinase (EC 2.7.1.15), encoded by AT1G17160 [At1g17160].
Subsystem: ADN salvage,

- ATP + Shikimate -> H+ + ADP + Shikimate 3-phosphate in the chloroplast. SA kinase (EC 2.7.1.71), encoded by SK1 [At2g21940] or SK2 [At4g39540].
Subsystem: MetaCyc:chorismate biosynthesis from 3-dehydroquinate,Shikimate Pathway

- 7 H+ + 6 Reduced ferredoxin + Sulfite -> 3 H2O + Hydrogen sulfide + 6 Oxidized ferredoxin in the chloroplast. SO3 reductase (EC 1.8.7.1), encoded by SIR [At5g04590].
Subsystem: sulfur assimilation,MetaCyc:assimilatory sulfate reduction IV,MetaCyc:assimilatory sulfate reduction II

- UDP-Glucose <-> UDP-alpha-D-galactose in the chloroplast. UDPG epimerase (EC 5.1.3.2), encoded by EMB2799 [At2g39080].
Subsystem: UDP-galactose synthesis,MetaCyc:D-galactose detoxification,MetaCyc:UDP-alpha-D-galactose biosynthesis,MetaCyc:D-galactose degradation I (Leloir pathway),MetaCyc:stachyose degradation

- H+ + Uridine triphosphate + Glucose 1-phosphate <-> Diphosphate, Pyrophosphate + UDP-Glucose in the chloroplast. UDPG pyrophosphorylase (EC 2.7.7.9), encoded by UGP3 [At3g56040].
Subsystem: pyrophosphate recycling,Starch and sucrose metabolism,MetaCyc:sucrose degradation II (sucrose synthase),MetaCyc:UDP-alpha-D-glucose biosynthesis,MetaCyc:sucrose biosynthesis II,MetaCyc:stachyose degradation,Starch and sucrose metabolism

- H+ + ATP + Glucose 1-phosphate -> Diphosphate, Pyrophosphate + ADP-Glucose in the chloroplast. G1P adenylyltransferase (EC 2.7.7.27), encoded by (APS2 [At1g05610] and APL2 [At1g27680]) or (APS2 [At1g05610] and APL4 [At2g21590]) or (APS2 [At1g05610] and APL3 [At4g39210]) or (APS2 [At1g05610] and APL1 [At5g19220]) or (APL2 [At1g27680] and ADG1 [At5g48300]) or (APL4 [At2g21590] and ADG1 [At5g48300]) or (APL3 [At4g39210] and ADG1 [At5g48300]) or (APL1 [At5g19220] and ADG1 [At5g48300]).
Subsystem: starch synthesis,Starch and sucrose metabolism,MetaCyc:starch biosynthesis

- ATP + [FA0705] CoA 2:0 [Acetyl coenzyme A] + Bicarbonate -> H+ + ADP + Orthophosphate + [FA0705] CoA 3:1;O2 [Malonyl-Coenzyme A] in the chloroplast. A-CoA carboxylase (EC 6.4.1.2), encoded by (accD [AtCg00500] and CAC3 [At2g38040] and BCCP2 [At5g15530] and CAC2 [At5g35360]) or (accD [AtCg00500] and CAC3 [At2g38040] and CAC1 [At5g16390] and CAC2 [At5g35360]).
Subsystem: fatty acid synthesis,

- sn-Glycerol 3-phosphate [chloroplast] + [FA0706] 16:0-acp [Hexadecanoyl-[acyl-carrier-protein]] [chloroplast] -> Acyl-carrier protein [chloroplast] + [GP1005] LPA(16:0/0:0) [chloroplastMembrane]. glycerol 3-phosphate acyltransferase (EC 2.3.1.15), encoded by ATS1 [At1g32200] or SBT3.5 [At1g32940] or AT1G32950 [At1g32950] or SBT3.3 [At1g32960].
- sn-Glycerol 3-phosphate [chloroplast] + [FA0706] 18:1(9Z)-acp [Oleoyl-(acyl-carrier-protein)] [chloroplast] -> Acyl-carrier protein [chloroplast] + [GP1005] LPA(18:1(9Z)/0:0), prokaryotic [chloroplastMembrane]. glycerol 3-phosphate acyltransferase (EC 2.3.1.15), encoded by ATS1 [At1g32200] or SBT3.5 [At1g32940] or AT1G32950 [At1g32950] or SBT3.3 [At1g32960].
Subsystem: lysophosphatidic acid synthesis, chloroplast

- [FA0706] 16:0-acp [Hexadecanoyl-[acyl-carrier-protein]] [chloroplast] + [GP1005] LPA(16:0/0:0) [chloroplastMembrane] -> Acyl-carrier protein [chloroplast] + [GP1001] PA(16:0/16:0) [chloroplastMembrane]. 1-acyl-sn-glycerol-3-phosphate acyltransferase (EC 2.3.1.n4), encoded by ATS2 [At4g30580].
- [FA0706] 16:0-acp [Hexadecanoyl-[acyl-carrier-protein]] [chloroplast] + [GP1005] LPA(18:1(9Z)/0:0), prokaryotic [chloroplastMembrane] -> Acyl-carrier protein [chloroplast] + [GP1001] PA(18:1(9Z)/16:0), prokaryotic [chloroplastMembrane]. 1-acyl-sn-glycerol-3-phosphate acyltransferase (EC 2.3.1.n4), encoded by ATS2 [At4g30580].
Subsystem: phosphatidic acid synthesis, chloroplast